Aminoacyl-tRNA biosynthesis in Prosthecochloris aestuarii (strain DSM 271 / SK 413)
Subsystem of Path2Models BMID000000140547, a genome-scale metabolic model of Prosthecochloris aestuarii (strain DSM 271 / SK 413). It holds 25 reactions and 45 genes.
The model assigns no subsystems; reactions are grouped by the KEGG pathway of their KEGG reaction, so a group may be only a fragment of its pathway. Arrows are two-way because the pipeline did not curate directions.

1. 10-Formyltetrahydrofolate:L-methionyl-tRNA N-formyltransferase, EC 2.1.2.9
   (6S)-5,6,7,8-tetrahydrofolate + N-formylmethionyl-tRNA(fMet) <=> 10-formyltetrahydrofolate(2-) + Met-tRNA(Met)  (intracellular)
   Genes: Paes_1570
   KEGG R03940

2. L-Methionine:tRNAMet ligase (AMP-forming), EC 6.1.1.10
   H(+) + diphosphate(3-) + AMP + Met-tRNA(Met) <=> ATP + L-methionine zwitterion + tRNA(Met)  (intracellular)
   Genes: Paes_1367 or MetaCyc_GHUT_1405_MONOMER
   KEGG R03659

3. L-Cysteine:tRNA(Cys) ligase (AMP-forming), EC 6.1.1.16
   H(+) + ATP + L-cysteine zwitterion + tRNA(Cys) <=> diphosphate(3-) + AMP + L-cysteinyl-tRNA(Cys)  (intracellular)
   Genes: Paes_2033 or MetaCyc_GHUT_2081_MONOMER
   KEGG R03650

4. L-glutamate:tRNA(Glu) ligase (AMP-forming), EC 6.1.1.17, 6.1.1.24
   ATP + L-glutamate + tRNA(Glu) <=> diphosphate(3-) + AMP + L-glutamyl-tRNA(Glu)  (intracellular)
   Genes: Paes_1783 or MetaCyc_GHUT_1830_MONOMER
   KEGG R05578

5. Glu-tRNA(Gln):L-glutamine amido-ligase(ADP-forming), EC 6.3.5.7
   H2O + ATP + L-glutamine zwitterion + L-glutamyl-tRNA(Glu) <=> 2 H(+) + ADP + L-glutamate + Gln-tRNA(Gln) + phosphate  (intracellular)
   Genes: Paes_0402 or Paes_1869 or Paes_2080 or MetaCyc_GHUT_419_MONOMER or MetaCyc_GHUT_1916_MONOMER or MetaCyc_GHUT_2129_MONOMER
   KEGG R03905

6. L-Glutamine:tRNA(Gln) ligase (AMP-forming), EC 6.1.1.18
   H(+) + diphosphate(3-) + AMP + Gln-tRNA(Gln) <=> ATP + L-glutamine zwitterion + tRNA(Gln)  (intracellular)
   KEGG R03652

7. Asp-tRNA(Asn):L-glutamine amido-ligase (ADP-forming), EC 6.3.5.6
   H2O + ATP + L-glutamine zwitterion + L-aspartyl-tRNA(Asn) <=> 2 H(+) + ADP + L-glutamate + Asn-tRNA(Asn) + phosphate  (intracellular)
   Genes: Paes_0402 or Paes_1869 or Paes_2080
   KEGG R04212

8. L-Asparagine:tRNA(Asn) ligase (AMP-forming), EC 6.1.1.22
   H(+) + diphosphate(3-) + AMP + Asn-tRNA(Asn) <=> L-asparagine zwitterion + ATP + tRNA(Asn)  (intracellular)
   KEGG R03648

9. L-Glutamate:tRNA(Gln) ligase (AMP-forming), EC 6.1.1.24
   H(+) + ATP + tRNA(Gln) + L-glutamate <=> diphosphate(3-) + AMP + L-glutamyl-tRNA(Glu)  (intracellular)
   Genes: MetaCyc_GHUT_1830_MONOMER
   KEGG R03651

10. L-Isoleucine:tRNA(Ile) ligase (AMP-forming), EC 6.1.1.5
   H(+) + diphosphate(3-) + AMP + L-isoleucyl-tRNA(Ile) <=> L-isoleucine zwitterion + ATP + tRNA(Ile)  (intracellular)
   Genes: Paes_1709 or MetaCyc_GHUT_1755_MONOMER
   KEGG R03656

11. L-Histidine:tRNA(His) ligase (AMP-forming), EC 6.1.1.21
   H(+) + diphosphate(3-) + AMP + L-histidyl-tRNA(His) <=> L-histidine zwitterion + ATP + tRNA(His)  (intracellular)
   Genes: Paes_0362 or MetaCyc_GHUT_377_MONOMER
   KEGG R03655

12. L-Phenylalanine:tRNA(Ala) ligase (AMP-forming), EC 6.1.1.20
   H(+) + diphosphate(3-) + AMP + L-phenylalanyl-tRNA(Phe) <=> ATP + tRNA(Phe) + L-phenylalanine  (intracellular)
   Genes: Paes_0163 or Paes_0815 or MetaCyc_GHUT_170_MONOMER or MetaCyc_GHUT_845_MONOMER
   KEGG R03660

13. L-Arginine:tRNA(Arg) ligase (AMP-forming), EC 6.1.1.19
   2 H(+) + diphosphate(3-) + AMP + Arg-tRNA(Arg) <=> ATP + L-argininium(1+) + tRNA(Arg)  (intracellular)
   Genes: Paes_2238 or MetaCyc_GHUT_2287_MONOMER
   KEGG R03646

14. glycine:tRNA(Gly) ligase (AMP-forming), EC 6.1.1.14
   H(+) + diphosphate(3-) + AMP + glycyl-tRNA(Gly) <=> glycine + ATP + tRNA(Gly)  (intracellular)
   Genes: Paes_0024 or MetaCyc_GHUT_24_MONOMER
   KEGG R03654

15. L-Aspartate:tRNA(Asp) ligase (AMP-forming), EC 6.1.1.12, 6.1.1.23
   ATP + L-aspartate(1-) + tRNA(Asp) <=> diphosphate(3-) + AMP + L-aspartyl-tRNA(Asn)  (intracellular)
   Genes: Paes_1469 or MetaCyc_GHUT_1512_MONOMER
   KEGG R05577

16. L-Serine:tRNA(Ser) ligase (AMP-forming), EC 6.1.1.11
   H(+) + diphosphate(3-) + AMP + L-seryl-tRNA(Ser) <=> ATP + L-serine + tRNA(Ser)  (intracellular)
   Genes: Paes_0731 or MetaCyc_GHUT_755_MONOMER
   KEGG R03662

17. L-serine:tRNASec ligase (AMP-forming), EC 6.1.1.11
   H(+) + ATP + L-serine + tRNA(Sec) <=> diphosphate(3-) + AMP + L-seryl-tRNA(Sec)  (intracellular)
   Genes: Paes_0731 or MetaCyc_GHUT_755_MONOMER
   KEGG R08218

18. L-Valine:tRNAVal ligase (AMP-forming), EC 6.1.1.9
   H(+) + diphosphate(3-) + AMP + L-valyl-tRNA(Val) <=> L-valine zwitterion + ATP + tRNA(Val)  (intracellular)
   Genes: Paes_1836 or MetaCyc_GHUT_1883_MONOMER
   KEGG R03665

19. L-Alanine:tRNA(Ala) ligase (AMP-forming), EC 6.1.1.7
   H(+) + diphosphate(3-) + AMP + Ala-tRNA(Ala) <=> ATP + L-alanine zwitterion + tRNA(Ala)  (intracellular)
   Genes: Paes_0302 or MetaCyc_GHUT_315_MONOMER
   KEGG R03038

20. L-Lysine:tRNALys ligase (AMP-forming), EC 6.1.1.6
   H(+) + ATP + L-lysinium(1+) + MNXM95609 <=> diphosphate(3-) + AMP + L-lysyl-tRNA(Lys)  (intracellular)
   Genes: Paes_1508 or MetaCyc_GHUT_1553_MONOMER
   KEGG R03658

21. L-Leucine:tRNA(Leu) ligase (AMP-forming), EC 6.1.1.4
   H(+) + diphosphate(3-) + AMP + Leu-tRNA(Leu) <=> L-leucine zwitterion + ATP + tRNA(Leu)  (intracellular)
   Genes: Paes_0505 or MetaCyc_GHUT_522_MONOMER
   KEGG R03657

22. L-Threonine:tRNA(Thr) ligase (AMP-forming), EC 6.1.1.3
   H(+) + diphosphate(3-) + AMP + L-threonyl-tRNA(Thr) <=> L-threonine zwitterion + ATP + tRNA(Thr)  (intracellular)
   Genes: Paes_0167 or MetaCyc_GHUT_174_MONOMER
   KEGG R03663

23. L-Tryptophan -tRNA(Trp) ligase (AMP-forming), EC 6.1.1.2
   H(+) + diphosphate(3-) + AMP + L-tryptophyl-tRNA(Trp) <=> ATP + tRNA(Trp) + L-tryptophan zwitterion  (intracellular)
   Genes: Paes_2236 or MetaCyc_GHUT_2285_MONOMER
   KEGG R03664

24. L-Tyrosine:tRNA(Tyr) ligase (AMP-forming), EC 6.1.1.1
   H(+) + diphosphate(3-) + AMP + L-tyrosyl-tRNA(Tyr) <=> ATP + L-tyrosine zwitterion + tRNA(Tyr)  (intracellular)
   Genes: Paes_0706 or MetaCyc_GHUT_730_MONOMER
   KEGG R02918

25. L-proline:tRNA(Pro) ligase (AMP-forming), EC 6.1.1.15
   H(+) + diphosphate(3-) + AMP + L-prolyl-tRNA(Pro) <=> L-proline + ATP + tRNA(Pro)  (intracellular)
   Genes: Paes_1587 or MetaCyc_GHUT_1632_MONOMER
   KEGG R03661